Path2Models BMID000000141347: Tryptophan metabolism
Organism: Idiomarina loihiensis (strain ATCC BAA-735 / DSM 15497 / L2-TR)
18 reactions and 17 genes.
The model assigns no subsystems; reactions are grouped by the KEGG pathway of their KEGG reaction, so a group may be only a fragment of its pathway. Arrows are two-way because the pipeline did not curate directions.

reaction | equation | compartment | EC | gene rule | PMID
MNXR1863_i: (S)-3-Hydroxybutanoyl-CoA hydro-lyase | H2O + crotonoyl-CoA(4-) ⇌ (S)-3-hydroxybutanoyl-CoA(4-) | intracellular | 4.2.1.-, 4.2.1.116, 4.2.1.17, 4.2.1.55 | fadB or fadJ or MetaCyc_GI0U_868_MONOMER or MetaCyc_GI0U_876_MONOMER or MetaCyc_GI0U_1873_MONOMER | -
MNXR2899_i: (S)-3-Hydroxybutanoyl-CoA:NAD+ oxidoreductase | H(+) + NADH(2-) + acetoacetyl-CoA(4-) ⇌ (S)-3-hydroxybutanoyl-CoA(4-) + NAD(+) | intracellular | 1.1.1.157, 1.1.1.211, 1.1.1.35 | fadB or fadJ | -
MNXR103_i: 2-oxoadipate dehydrogenase complex | CoA + 2-oxoadipate(2-) + NAD(+) ⇌ NADH(2-) + CO(2) + glutaryl-CoA(5-) | intracellular | 1.2.1.52, 1.2.4.2, 1.8.1.4, 2.3.1.61 | IL_RS07705 | -
MNXR58248_i: Glutaryl-CoA:(acceptor) 2,3-oxidoreductase (decarboxylating) | CO(2) + crotonoyl-CoA(4-) + a reduced electron-transfer flavoprotein ⇌ Electron-transferring flavoprotein + glutaryl-CoA(5-) | intracellular | 1.3.8.6, 1.3.99.7 | IL_RS00900 | -
MNXR7538_i: L-tryptophan:oxygen 2-oxidoreductase (decarboxylating) | dioxygen + L-tryptophan zwitterion ⇌ CO(2) + H2O + indole-3-acetamide | intracellular | 1.13.12.3 | - | -
MNXR15529_i: Indole-3-acetamide hydro-lyase | indole-3-acetamide ⇌ indole-3-acetonitrile + H2O | intracellular | 4.2.1.84 | - | -
MNXR55042_i: Indole-3-acetamide amidohydrolase | H2O + indole-3-acetamide ⇌ NH4(+) + indole-3-acetate | intracellular | 3.5.1.4 | MetaCyc_GI0U_2597_MONOMER or MetaCyc_GI0U_1985_MONOMER | -
MNXR654_i: Indole-3-acetaldehyde:NAD+ oxidoreductase | H2O + indole-3-acetaldehyde + NAD(+) ⇌ 2 H(+) + NADH(2-) + indole-3-acetate | intracellular | 1.2.1.3 | IL_RS10245 or MetaCyc_GI0U_73_MONOMER or MetaCyc_GI0U_2007_MONOMER | -
MNXR275_i: 5-Hydroxyindoleacetaldehyde:NAD+ oxidoreductase | 2 H(+) + NADH(2-) + (5-hydroxyindol-3-yl)acetate ⇌ (5-hydroxyindol-3-yl)acetaldehyde + H2O + NAD(+) | intracellular | 1.2.1.3 | IL_RS10245 or MetaCyc_GI0U_73_MONOMER or MetaCyc_GI0U_2007_MONOMER | -
MNXR274_i: 5-hydroxyindoleacetaldehyde:oxygen oxidoreductase | H(+) + (5-hydroxyindol-3-yl)acetate + hydrogen peroxide ⇌ (5-hydroxyindol-3-yl)acetaldehyde + H2O + dioxygen | intracellular | 1.2.3.1 | IL_RS10245 | -
MNXR46091_i: R02670 | 2 H(+) + 2 hydrogen peroxide + 2 superoxide + Cinnavalininate ⇌ 2 3-hydroxyanthranilate + 4 dioxygen | intracellular | 1.11.1.21, 1.11.1.6 | IL_RS10535 or katG or katG | -
MNXR2978_i: 3-Hydroxy-L-kynurenine hydrolase | H2O + 3-hydroxy-L-kynurenine zwitterion ⇌ H(+) + L-alanine zwitterion + 3-hydroxyanthranilate | intracellular | 3.7.1.3 | kynU or MetaCyc_GI0U_2193_MONOMER | -
MNXR153_i: 3-Hydroxyanthranilate:oxygen 3,4-oxidoreductase (decyclizing) | H(+) + cis,cis-2-amino-3-(3-oxoprop-1-enyl)but-2-enedioate ⇌ 3-hydroxyanthranilate + dioxygen | intracellular | 1.13.11.6 | - | -
MNXR3185_i: L-Kynurenine,NADPH:oxygen oxidoreductase (3-hydroxylating) | H2O + NADP(+) + 3-hydroxy-L-kynurenine zwitterion ⇌ H(+) + L-kynurenine zwitterion + dioxygen + NADPH | intracellular | 1.14.13.9 | - | -
MNXR3184_i: L-Kynurenine hydrolase | H2O + L-kynurenine zwitterion ⇌ H(+) + anthranilate + L-alanine zwitterion | intracellular | 3.7.1.3 | kynU or MetaCyc_GI0U_2193_MONOMER | -
MNXR3226_i: Formylkynurenine hydrolase | H(+) + N-formylanthranilate + L-alanine zwitterion ⇌ N-formyl-L-kynurenine zwitterion + H2O | intracellular | 3.7.1.3 | kynU | -
MNXR341_i: Acetyl-CoA:acetyl-CoA C-acetyltransferase | CoA + acetoacetyl-CoA(4-) ⇌ 2 acetyl-CoA(4-) | intracellular | 2.3.1.16, 2.3.1.9 | IL_RS04440 | -
MNXR4558_i: R04293 | H2O + quinolinate(2-) ⇌ cis,cis-2-amino-3-(3-oxoprop-1-enyl)but-2-enedioate | intracellular | - | - | -

Genes: fadB, fadJ, MetaCyc_GI0U_868_MONOMER, MetaCyc_GI0U_876_MONOMER, MetaCyc_GI0U_1873_MONOMER, IL_RS04440, IL_RS00900, IL_RS10535, katG, IL_RS07705, kynU, MetaCyc_GI0U_2193_MONOMER, IL_RS10245, MetaCyc_GI0U_73_MONOMER, MetaCyc_GI0U_2007_MONOMER, MetaCyc_GI0U_2597_MONOMER, MetaCyc_GI0U_1985_MONOMER